# Cardiolipin Biosynthesis CL(i-12:0/i-22:0/a-15:0/i-21:0)[rac] (PW618667)

Organism: Bos taurus
Category: Metabolic
Propagated by homology from PW514245

## Summary
Cardiolipin (CL) is an important component of the inner mitochondrial membrane where it constitutes about 20% of the total lipid composition. It is essential for the optimal function of numerous enzymes that are involved in mitochondrial energy metabolism (Wikipedia). Cardiolipin biosynthesis occurs mainly in the mitochondria, but there also exists an alternative synthesis route for CDP-diacylglycerol that takes place in the endoplasmic reticulum. This second route may supplement this pathway. All membrane-localized enzymes are coloured dark green in the image. First, dihydroxyacetone phosphate (or glycerone phosphate) from glycolysis is used by the cytosolic enzyme glycerol-3-phosphate dehydrogenase [NAD(+)] to synthesize sn-glycerol 3-phosphate. Second, the mitochondrial outer membrane enzyme glycerol-3-phosphate acyltransferase esterifies an acyl-group to the sn-1 position of sn-glycerol 3-phosphate to form 1-acyl-sn-glycerol 3-phosphate (lysophosphatidic acid or LPA). Third, the enzyme 1-acyl-sn-glycerol-3-phosphate acyltransferase converts LPA into phosphatidic acid (PA or 1,2-diacyl-sn-glycerol 3-phosphate) by esterifying an acyl-group to the sn-2 position of the glycerol backbone. PA is then transferred to the inner mitochondrial membrane to continue cardiolipin synthesis. Fourth, magnesium-dependent phosphatidate cytidylyltransferase catalyzes the conversion of PA into CDP-diacylglycerol. Fifth, CDP-diacylglycerol--glycerol-3-phosphate 3-phosphatidyltransferase synthesizes phosphatidylglycerophosphate (PGP). Sixth, phosphatidylglycerophosphatase and protein-tyrosine phosphatase dephosphorylates PGP to form phosphatidylglycerol (PG). Last, cardiolipin synthase catalyzes the synthesis of cardiolipin by transferring a phosphatidyl group from a second CDP-diacylglycerol to PG. It requires a divalent metal cation cofactor.

## Proteins
Glycerol-3-phosphate dehydrogenase [NAD(+)], cytoplasmic (GPD1, Q5EA88); Glycerol-3-phosphate dehydrogenase [NAD(+)], cytoplasmic (GPD1, Q2HJE6); Phosphatidate cytidylyltransferase 2 (CDS2, A0JNC1); CDP-diacylglycerol--glycerol-3-phosphate 3-phosphatidyltransferase, mitochondrial (PGS1, Q2KJ28); Glycerol-3-phosphate acyltransferase; 1-Acyl-sn-glycerol-3-phosphate acyltransferase epsilon; Phosphatidylglycerophosphatase and protein-tyrosine phosphatase 1; Cardiolipin synthase

## Genes in the diagram
GPAM, AGPAT4, PTPMT1, CRLS1

## Metabolites
CDP-DG(a-15:0/i-21:0); CDP-DG(i-12:0/i-22:0); Coenzyme A; Cytidine monophosphate; Cytidine triphosphate; Dihydroxyacetone phosphate; Glycerol 3-phosphate; Hydrogen Ion; Isodocosanoyl-CoA; Isododecanoyl-CoA; LysoPA(i-12:0/0:0); NAD; NADH; PA(i-12:0/i-22:0); PG(16:0/16:0); PGP(i-12:0/i-22:0); Phosphate; Pyrophosphate; Water

## Reactions among these elements
1. Dihydroxyacetone phosphate + NADH => Glycerol 3-phosphate + NAD; catalysed by Glycerol-3-phosphate dehydrogenase [NAD(+)], cytoplasmic (GPD1)
2. Isododecanoyl-CoA + Glycerol 3-phosphate => Coenzyme A + LysoPA(i-12:0/0:0); catalysed by Glycerol-3-phosphate acyltransferase
3. LysoPA(i-12:0/0:0) + Isodocosanoyl-CoA => PA(i-12:0/i-22:0) + Coenzyme A; catalysed by 1-Acyl-sn-glycerol-3-phosphate acyltransferase epsilon
4. Cytidine triphosphate + PA(i-12:0/i-22:0) => Pyrophosphate + CDP-DG(i-12:0/i-22:0); catalysed by Phosphatidate cytidylyltransferase 2
5. CDP-DG(i-12:0/i-22:0) + Glycerol 3-phosphate => PGP(i-12:0/i-22:0) + Cytidine monophosphate; catalysed by CDP-diacylglycerol--glycerol-3-phosphate 3-phosphatidyltransferase, mitochondrial